A KEGG organism pathway
Organism: Aerococcus christensenii (Prokaryotes > Bacteria > Bacilli > Aerococcus)
Derived from the reference map by orthology, which does not show that the pathway is active here.

[Reaction sequence 1]
1. Pantothenate => D-4'-Phosphopantothenate. ATP + Pantothenate <=> ADP + D-4'-Phosphopantothenate (R03018, EC 2.7.1.33). Catalysed by type I pantothenate kinase: AWM71_06075.
2. D-4'-Phosphopantothenate => (R)-4'-Phosphopantothenoyl-L-cysteine. CTP + D-4'-Phosphopantothenate + L-Cysteine <=> CMP + Diphosphate + (R)-4'-Phosphopantothenoyl-L-cysteine (R04231, EC 6.3.2.5). Catalysed by phosphopantothenoylcysteine decarboxylase / phosphopantothenate---cysteine ligase: AWM71_01780.
3. (R)-4'-Phosphopantothenoyl-L-cysteine => Pantetheine 4'-phosphate. (R)-4'-Phosphopantothenoyl-L-cysteine <=> Pantetheine 4'-phosphate + CO2 (R03269, EC 4.1.1.36). Catalysed by phosphopantothenoylcysteine decarboxylase / phosphopantothenate---cysteine ligase: AWM71_01780.
4. Pantetheine 4'-phosphate => Dephospho-CoA. ATP + Pantetheine 4'-phosphate <=> Diphosphate + Dephospho-CoA (R03035, EC 2.7.7.3). Catalysed by pantetheine-phosphate adenylyltransferase: AWM71_01955.
5. Dephospho-CoA => CoA. ATP + Dephospho-CoA <=> ADP + CoA (R00130, EC 2.7.1.24). Catalysed by dephospho-CoA kinase: AWM71_04955.

[Reaction sequence 2]
1. Tetrahydrofolate => 5,10-Methylenetetrahydrofolate. 5,10-Methylenetetrahydrofolate + Glycine + H2O <=> Tetrahydrofolate + L-Serine (R00945, EC 2.1.2.1). Catalysed by glycine hydroxymethyltransferase: glyA (AWM71_07600).
2. 5,10-Methylenetetrahydrofolate <=> 5,10-Methenyltetrahydrofolate. 5,10-Methylenetetrahydrofolate + NADP+ <=> 5,10-Methenyltetrahydrofolate + NADPH (R01220, EC 1.5.1.5). Catalysed by methylenetetrahydrofolate dehydrogenase (NADP+) / methenyltetrahydrofolate cyclohydrolase: AWM71_00285.
3. 5,10-Methenyltetrahydrofolate <=> 10-Formyltetrahydrofolate. 5,10-Methenyltetrahydrofolate + H2O <=> 10-Formyltetrahydrofolate + H+ (R01655, EC 3.5.4.9). Catalysed by methylenetetrahydrofolate dehydrogenase (NADP+) / methenyltetrahydrofolate cyclohydrolase: AWM71_00285.
4. 10-Formyltetrahydrofolate => Tetrahydrofolate. Tetrahydrofolate + Formate + ATP <=> ADP + Orthophosphate + 10-Formyltetrahydrofolate (R00943, EC 6.3.4.3). Catalysed by formate--tetrahydrofolate ligase: AWM71_07215.

[Reaction sequence 3]
1. L-Glutamine => Carbamoyl phosphate. 2 ATP + L-Glutamine + HCO3- + H2O <=> 2 ADP + Orthophosphate + L-Glutamate + Carbamoyl phosphate (R00575, EC 6.3.5.5). Catalysed by carbamoyl-phosphate synthase large subunit: AWM71_03455; carbamoyl-phosphate synthase small subunit: AWM71_03450.
2. Carbamoyl phosphate => N-Carbamoyl-L-aspartate. Carbamoyl phosphate + L-Aspartate <=> Orthophosphate + N-Carbamoyl-L-aspartate (R01397, EC 2.1.3.2). Catalysed by aspartate carbamoyltransferase catalytic subunit: AWM71_06420.
3. N-Carbamoyl-L-aspartate => (S)-Dihydroorotate. (S)-Dihydroorotate + H2O <=> N-Carbamoyl-L-aspartate (R01993, EC 3.5.2.3). Catalysed by dihydroorotase: AWM71_06425.
4. (S)-Dihydroorotate => Orotate. (S)-Dihydroorotate + Fumarate <=> Orotate + Succinate (R01867, EC 1.3.98.1). Catalysed by dihydroorotate dehydrogenase (fumarate): AWM71_06430.
5. Orotate + 5-Phospho-alpha-D-ribose 1-diphosphate => Orotidine 5'-phosphate. Orotidine 5'-phosphate + Diphosphate <=> Orotate + 5-Phospho-alpha-D-ribose 1-diphosphate (R01870, EC 2.4.2.10). Catalysed by orotate phosphoribosyltransferase: AWM71_05440.
6. Orotidine 5'-phosphate => UMP. Orotidine 5'-phosphate <=> UMP + CO2 (R00965, EC 4.1.1.23). Catalysed by orotidine-5'-phosphate decarboxylase: AWM71_05435.

[Reaction sequence 4 (genes listed for only part of it)]
1. Sulfur-carrier protein => Adenylyl-[sulfur-carrier protein]. Sulfur-carrier protein + ATP <=> Adenylyl-[sulfur-carrier protein] + Diphosphate (R07459, EC 2.7.7.73). Catalysed by sulfur carrier protein ThiS adenylyltransferase: AWM71_00515, AWM71_06635.
2. Adenylyl-[sulfur-carrier protein] => Thiocarboxy-[sulfur-carrier protein]. [Enzyme]-S-sulfanylcysteine + Adenylyl-[sulfur-carrier protein] + Reduced acceptor <=> AMP + Thiocarboxy-[sulfur-carrier protein] + [Enzyme]-cysteine + Acceptor (R07461, EC 2.8.1.4). Catalysed by tRNA uracil 4-sulfurtransferase: AWM71_00735.
3. New starting compound: L-Tyrosine => Iminoglycine. Reaction R10246. No gene is listed for this step.
4. 1-Deoxy-D-xylulose 5-phosphate + Iminoglycine + Thiocarboxy-[sulfur-carrier protein] => 2-[(2R,5Z)-2-Carboxy-4-methylthiazol-5(2H)-ylidene]ethyl phosphate. 1-Deoxy-D-xylulose 5-phosphate + Iminoglycine + Thiocarboxy-[sulfur-carrier protein] <=> 2-[(2R,5Z)-2-Carboxy-4-methylthiazol-5(2H)-ylidene]ethyl phosphate + Sulfur-carrier protein + 2 H2O (R10247, EC 2.8.1.10). Catalysed by thiazole synthase: AWM71_00510, AWM71_06640.
5. 2-[(2R,5Z)-2-Carboxy-4-methylthiazol-5(2H)-ylidene]ethyl phosphate => 2-(2-Carboxy-4-methylthiazol-5-yl)ethyl phosphate. Reaction R09977. No gene is listed for this step.
6. New starting compound: Aminoimidazole ribotide => 4-Amino-2-methyl-5-(phosphooxymethyl)pyrimidine. Reaction R03472. No gene is listed for this step.
7. 4-Amino-2-methyl-5-(phosphooxymethyl)pyrimidine => 4-Amino-5-hydroxymethyl-2-methylpyrimidine diphosphate. ATP + 4-Amino-2-methyl-5-(phosphooxymethyl)pyrimidine <=> ADP + 4-Amino-5-hydroxymethyl-2-methylpyrimidine diphosphate (R04509, EC 2.7.4.7). Catalysed by hydroxymethylpyrimidine/phosphomethylpyrimidine kinase: AWM71_06120.
8. 4-Amino-5-hydroxymethyl-2-methylpyrimidine diphosphate + 2-(2-Carboxy-4-methylthiazol-5-yl)ethyl phosphate => Thiamin monophosphate. 4-Amino-5-hydroxymethyl-2-methylpyrimidine diphosphate + 2-(2-Carboxy-4-methylthiazol-5-yl)ethyl phosphate <=> Thiamin monophosphate + Diphosphate + CO2 (R10712, EC 2.5.1.3). Catalysed by thiamine-phosphate pyrophosphorylase: AWM71_06110.
9. Thiamin monophosphate => Thiamin diphosphate. Reaction R00617. No gene is listed for this step.

[Reaction sequence 5 (genes listed for only part of it)]
1. IMP => N6-(1,2-Dicarboxyethyl)-AMP. GTP + IMP + L-Aspartate <=> GDP + Orthophosphate + N6-(1,2-Dicarboxyethyl)-AMP (R01135, EC 6.3.4.4). Catalysed by adenylosuccinate synthase: AWM71_03905.
2. N6-(1,2-Dicarboxyethyl)-AMP => AMP. N6-(1,2-Dicarboxyethyl)-AMP <=> Fumarate + AMP (R01083, EC 4.3.2.2). Catalysed by adenylosuccinate lyase: AWM71_00890, AWM71_03910.
3. AMP => ADP. ATP + AMP <=> 2 ADP (R00127, EC 2.7.4.3). Catalysed by adenylate kinase: AWM71_04605.
4. ADP => ATP. Reaction R00331. No gene is listed for this step.

[Reaction sequence 6 (genes listed for only part of it)]
1. UMP <=> UDP. ATP + UMP <=> ADP + UDP (R00158, EC 2.7.4.22). Catalysed by uridylate kinase: pyrH (AWM71_06970).
2. UDP <=> UTP. Reaction R00156. No gene is listed for this step.
3. UTP => CTP. ATP + UTP + Ammonia <=> ADP + Orthophosphate + CTP (R00571, EC 6.3.4.2). Catalysed by CTP synthase: AWM71_03355. Alternatively: ATP + UTP + L-Glutamine + H2O <=> ADP + Orthophosphate + CTP + L-Glutamate (R00573, EC 6.3.4.2). Catalysed by CTP synthase: AWM71_03355.
4. CTP <=> CDP. Reaction R00570. No gene is listed for this step.

[Reaction sequence 7 (genes listed for only part of it)]
1. L-Aspartate => Iminoaspartate. Reaction R00481 or R07410 or R07407. No gene is listed for this step.
2. Iminoaspartate => Quinolinate. Reaction R04292. No gene is listed for this step.
3. Quinolinate => Nicotinate D-ribonucleotide. Nicotinate D-ribonucleotide + Diphosphate + CO2 <=> Quinolinate + 5-Phospho-alpha-D-ribose 1-diphosphate (R03348, EC 2.4.2.19). Catalysed by nicotinate-nucleotide pyrophosphorylase (carboxylating): AWM71_00530, AWM71_07780.
4. Nicotinate D-ribonucleotide => Deamino-NAD+. ATP + Nicotinate D-ribonucleotide <=> Diphosphate + Deamino-NAD+ (R03005, EC 2.7.7.18). Catalysed by nicotinate-nucleotide adenylyltransferase: nadD (AWM71_05880).
5. Deamino-NAD+ => NAD+. ATP + Deamino-NAD+ + Ammonia <=> AMP + Diphosphate + NAD+ (R00189, EC 6.3.1.5). Catalysed by NAD+ synthase: AWM71_04000.

[Further reactions]
L-Glutamate => L-Glutamyl-tRNA(Glu). tRNA(Glu) + L-Glutamate + ATP <=> L-Glutamyl-tRNA(Glu) + Diphosphate + AMP (R05578, EC 6.1.1.24). Catalysed by nondiscriminating glutamyl-tRNA synthetase: AWM71_02635.
Uroporphyrinogen III => Coproporphyrinogen III. Uroporphyrinogen III <=> Coproporphyrinogen III + 4 CO2 (R03197, EC 4.1.1.37). Catalysed by uroporphyrinogen decarboxylase: AWM71_00575.
3-Ketoglutaryl-[acp] methyl ester => 3-Hydroxyglutaryl-[acp] methyl ester. 3-Ketoglutaryl-[acp] methyl ester + NADPH + H+ <=> 3-Hydroxyglutaryl-[acp] methyl ester + NADP+ (R10116, EC 1.1.1.100). Catalysed by 3-oxoacyl-[acyl-carrier protein] reductase: AWM71_06310, AWM71_06410, AWM71_07055, AWM71_07425.
3-Ketopimeloyl-[acp] methyl ester => 3-Hydroxypimeloyl-[acp] methyl ester. 3-Ketopimeloyl-[acp] methyl ester + NADPH + H+ <=> 3-Hydroxypimeloyl-[acp] methyl ester + NADP+ (R10120, EC 1.1.1.100). Catalysed by 3-oxoacyl-[acyl-carrier protein] reductase: AWM71_06310, AWM71_06410, AWM71_07055, AWM71_07425.
Riboflavin => FMN. ATP + Riboflavin <=> ADP + FMN (R00549, EC 2.7.1.26). Catalysed by riboflavin kinase / FMN adenylyltransferase: AWM71_07165.
FMN => FAD. ATP + FMN <=> Diphosphate + FAD (R00161, EC 2.7.7.2). Catalysed by riboflavin kinase / FMN adenylyltransferase: AWM71_07165.
Dihydropteroate => Dihydrofolate. ATP + Dihydropteroate + L-Glutamate <=> ADP + Orthophosphate + Dihydrofolate (R02237, EC 6.3.2.12, 6.3.2.17). Catalysed by dihydrofolate synthase / folylpolyglutamate synthase: AWM71_05220.
Dihydrofolate <=> Tetrahydrofolate. Tetrahydrofolate + NAD+ <=> Dihydrofolate + NADH + H+ (R00936, EC 1.5.1.3). Catalysed by dihydrofolate reductase: AWM71_07230.
Dihydrofolate <=> Tetrahydrofolate. Tetrahydrofolate + NADP+ <=> Dihydrofolate + NADPH + H+ (R00939, EC 1.5.1.3). Catalysed by dihydrofolate reductase: AWM71_07230.
D-Glucose 1-phosphate => UDP-glucose. UTP + D-Glucose 1-phosphate <=> Diphosphate + UDP-glucose (R00289, EC 2.7.7.9). Catalysed by UTP--glucose-1-phosphate uridylyltransferase: AWM71_02590, AWM71_05210.
2-Dehydropantoate => (R)-Pantoate. (R)-Pantoate + NADP+ <=> 2-Dehydropantoate + NADPH + H+ (R02472, EC 1.1.1.169). Catalysed by 2-dehydropantoate 2-reductase: AWM71_00210.
Thiamine => Thiamin diphosphate. ATP + Thiamine <=> AMP + Thiamin diphosphate (R00619, EC 2.7.6.2). Catalysed by thiamine pyrophosphokinase: AWM71_01585.
L-Valine <=> 3-Methyl-2-oxobutanoic acid. L-Valine + 2-Oxoglutarate <=> 3-Methyl-2-oxobutanoic acid + L-Glutamate (R01214, EC 2.6.1.42). Catalysed by branched-chain amino acid aminotransferase: AWM71_02415.
Dihydrolipoylprotein => Enzyme N6-(dihydrolipoyl)lysine. Dihydrolipoylprotein + Lipoyl-carrier protein E2 <=> Glycine cleavage system H + Enzyme N6-(dihydrolipoyl)lysine (R12432, EC 2.3.1.204). Catalysed by lipoyl-[GcvH]:protein N-lipoyltransferase: AWM71_04260.
4-Methyl-5-(2-phosphooxyethyl)thiazole + 4-Amino-5-hydroxymethyl-2-methylpyrimidine diphosphate => Thiamin monophosphate. 4-Amino-5-hydroxymethyl-2-methylpyrimidine diphosphate + 4-Methyl-5-(2-phosphooxyethyl)thiazole <=> Diphosphate + Thiamin monophosphate (R03223, EC 2.5.1.3). Catalysed by thiamine-phosphate pyrophosphorylase: AWM71_06110.
NAD+ => NADP+. ATP + NAD+ <=> ADP + NADP+ (R00104, EC 2.7.1.23). Catalysed by NAD+ kinase: AWM71_05615.
Dihydrofolate <=> Folate. Dihydrofolate + NAD+ <=> Folate + NADH + H+ (R02235, EC 1.5.1.3). Catalysed by dihydrofolate reductase: AWM71_07230.
Folate => Tetrahydrofolate. Tetrahydrofolate + 2 NAD+ <=> Folate + 2 NADH + 2 H+ (R00937, EC 1.5.1.3). Catalysed by dihydrofolate reductase: AWM71_07230.
Tetrahydrofolate <=> THF-L-glutamate. ATP + Tetrahydrofolate + L-Glutamate <=> ADP + Orthophosphate + THF-L-glutamate (R00942, EC 6.3.2.17). Catalysed by dihydrofolate synthase / folylpolyglutamate synthase: AWM71_05220.
Folate => Tetrahydrofolate. Tetrahydrofolate + 2 NADP+ <=> Folate + 2 NADPH + 2 H+ (R00940, EC 1.5.1.3). Catalysed by dihydrofolate reductase: AWM71_07230.
Dihydrofolate <=> Folate. Dihydrofolate + NADP+ <=> Folate + NADPH + H+ (R02236, EC 1.5.1.3). Catalysed by dihydrofolate reductase: AWM71_07230.
Thiamine => 5-(2-Hydroxyethyl)-4-methylthiazole + 4-Amino-5-hydroxymethyl-2-methylpyrimidine. Thiamine + H2O <=> 4-Amino-5-hydroxymethyl-2-methylpyrimidine + 5-(2-Hydroxyethyl)-4-methylthiazole + H+ (R02133, EC 3.5.99.2). Catalysed by thiaminase (transcriptional activator TenA): AWM71_06125.
4-Amino-5-hydroxymethyl-2-methylpyrimidine => 4-Amino-2-methyl-5-(phosphooxymethyl)pyrimidine. ATP + 4-Amino-5-hydroxymethyl-2-methylpyrimidine <=> ADP + 4-Amino-2-methyl-5-(phosphooxymethyl)pyrimidine (R03471, EC 2.7.1.49). Catalysed by hydroxymethylpyrimidine/phosphomethylpyrimidine kinase: AWM71_06120.
5-(2-Hydroxyethyl)-4-methylthiazole => 4-Methyl-5-(2-phosphooxyethyl)thiazole. ATP + 5-(2-Hydroxyethyl)-4-methylthiazole <=> ADP + 4-Methyl-5-(2-phosphooxyethyl)thiazole (R04448, EC 2.7.1.50). Catalysed by hydroxyethylthiazole kinase: AWM71_01315, AWM71_03855, AWM71_06135.
Enzyme N6-(dihydrolipoyl)lysine <=> Enzyme N6-(lipoyl)lysine. Enzyme N6-(dihydrolipoyl)lysine + NAD+ <=> Enzyme N6-(lipoyl)lysine + NADH + H+ (R07618, EC 1.8.1.4). Catalysed by dihydrolipoyl dehydrogenase: AWM71_01755, AWM71_06345.
Pyridoxal <=> Pyridoxal phosphate. ATP + Pyridoxal <=> ADP + Pyridoxal phosphate (R00174, EC 2.7.1.35). Catalysed by pyridoxine kinase: AWM71_05265.
L-Methionine => S-Adenosyl-L-methionine. Orthophosphate + Diphosphate + S-Adenosyl-L-methionine <=> ATP + L-Methionine + H2O (R00177, EC 2.5.1.6). Catalysed by S-adenosylmethionine synthetase: AWM71_01860.
Nicotinate => Nicotinate D-ribonucleotide. Nicotinate D-ribonucleotide + Diphosphate + ADP + Orthophosphate <=> Nicotinate + 5-Phospho-alpha-D-ribose 1-diphosphate + ATP + H2O + H+ (R01724, EC 6.3.4.21). Catalysed by nicotinate phosphoribosyltransferase: AWM71_03995.
Pyridoxine <=> Pyridoxine phosphate. ATP + Pyridoxine <=> ADP + Pyridoxine phosphate (R01909, EC 2.7.1.35). Catalysed by pyridoxine kinase: AWM71_05265.
L-Cysteine => [Enzyme]-S-sulfanylcysteine. [Enzyme]-cysteine + L-Cysteine <=> [Enzyme]-S-sulfanylcysteine + L-Alanine (R07460, EC 2.8.1.7). Catalysed by cysteine desulfurase: AWM71_00740, AWM71_06885.
Octanoic acid => [Lipoyl-carrier protein E2]-N6-octanoyl-L-lysine. ATP + Octanoic acid + Lipoyl-carrier protein E2 <=> [Lipoyl-carrier protein E2]-N6-octanoyl-L-lysine + AMP + Diphosphate (R12429, EC 6.3.1.20). Catalysed by lipoate---protein ligase: AWM71_02320, AWM71_06380.
7,8-Dihydrobiopterin => Tetrahydrobiopterin. Tetrahydrobiopterin + NADP+ <=> 7,8-Dihydrobiopterin + NADPH + H+ (R11765, EC 1.5.1.3). Catalysed by dihydrofolate reductase: AWM71_07230.
THF-polyglutamate <=> THF-polyglutamate. ATP + THF-polyglutamate(n) + L-Glutamate <=> ADP + Orthophosphate + THF-polyglutamate(n+1) (R04241, EC 6.3.2.17). Catalysed by dihydrofolate synthase / folylpolyglutamate synthase: AWM71_05220.

Name of this pathway: Biosynthesis of cofactors - Aerococcus christensenii
KEGG pathway acg01240
Class: Pathway map

[Modules complete in this genome]
C1-unit interconversion, prokaryotes (M00140)
Coenzyme A biosynthesis, pantothenate => CoA (M00120)
